Alanine and aspartate metabolism in Escherichia coli 97 0264
Subsystem of AGORA2 Escherichia coli 97 0264, a genome-scale metabolic model of Escherichia coli 97 0264, version 2.01. It holds 12 reactions and 18 genes.

1. Alanine Racemase (ALAR), EC 5.1.1.1
   L-alanine <=> D-alanine  (cytosol)
   Genes: 869676.4.3711.peg or 869676.4.4857.peg
   Rhea 20252; KEGG R00401; MetaNetX MNXR95693

2. D-alanine--D-alanine ligase (EC 6.3.2.4) (ALAALA)
   2 D-alanine + ATP => ADP + D-Alanyl-D-alanine + H+ + phosphate  (cytosol)
   MetaNetX MNXR614

3. D-Amino acid dehydrogenase (DAAD), EC 1.4.99.1
   D-alanine + FAD + H2O => FADH2 + Ammonium + Pyruvate  (cytosol)
   Genes: EC970264_RS07555 or WP_001266908.1
   MetaNetX MNXR82105

4. N-Acetyl-L-Aspartate Amidohydrolase (NACASPAH), EC 3.5.1.15
   N-acetyl-L-aspartate(2-) + H2O => Acetate + L-aspartate  (cytosol)
   Genes: EC970264_RS04780
   MetaNetX MNXR101806

5. Argininosuccinate Synthase (ARGSS), EC 6.3.4.5
   L-aspartate + ATP + L-citrulline => AMP + N(omega)-(L-Arginino)succinate + H+ + Diphosphate  (cytosol)
   Genes: 869676.4.1669_23.peg
   Rhea 10935; KEGG R01954; MetaNetX MNXR95949

6. Argininosuccinate Lyase (ARGSL), EC 4.3.2.1
   N(omega)-(L-Arginino)succinate <=> L-arginine + Fumarate  (cytosol)
   Genes: 869676.4.3750_25.peg or 869676.4.4951_26.peg
   Rhea 24023; KEGG R01086; MetaNetX MNXR95948

7. Asparagine Synthase (Glutamine-Hydrolysing) (ASNS1), EC 6.3.5.4
   L-aspartate + ATP + L-glutamine + H2O => AMP + L-asparagine + L-glutamate + H+ + Diphosphate  (cytosol)
   Genes: 869676.4.361_11.peg
   Rhea 12231; KEGG R00578; MetaNetX MNXR96059

8. L Aspartate ammonia ligase ADP forming (ASPNH4L)
   L-aspartate + ATP + Ammonium <=> ADP + L-asparagine + H+ + phosphate  (cytosol)
   Genes: EC970264_RS19300
   MetaNetX MNXR93660

9. L-Asparagine Amidohydrolase / Cyanoamino Acid Metabolism / Nitrogen Metabolism Ec:3.5.1.1 Ec:3.5.1.38 (r0127)
   L-asparagine + H2O => L-aspartate + Ammonium  (cytosol)
   Genes: 869676.4.1323_15.peg or 869676.4.1324_15.peg or 869676.4.3162_16.peg
   MetaNetX MNXR81754

10. asparagine synthetase (ASNS2), EC 6.3.1.1
   L-aspartate + ATP + Ammonium => AMP + L-asparagine + H+ + Diphosphate  (cytosol)
   Genes: 869676.4.2259.peg
   MetaNetX MNXR81756

11. L-aspartase (ASPT), EC 4.3.1.1
   L-aspartate => Fumarate + Ammonium  (cytosol)
   Genes: WP_000069437.1 or EC970264_RS12785
   Rhea 16604; KEGG R00490; MetaNetX MNXR96099

12. Aspartate Transaminase (ASPTA), EC 2.6.1.1
   2-Oxoglutarate + L-aspartate <=> L-glutamate + Oxaloacetate  (cytosol)
   Genes: 869676.4.4430.peg or 869676.4.660.peg
   Rhea 21827; KEGG R00355; MetaNetX MNXR96079